Cofactor and Prosthetic Group Biosynthesis in an organism or community that the file does not name
Subsystem of SRR9205990.asm1 (Gibbons-Lab/2021_microbiome_course_data), a genome-scale metabolic model of an organism or community that the file does not name. It holds 90 reactions and 77 genes.
The model file names no subsystems; reactions are grouped by the subsystem or pathway that their identifiers have in BiGG, VMH, KEGG or MetaCyc, so a group may be only a fragment of its pathway.

- 4-amino-4-deoxychorismate → 4-Aminobenzoate + H+ + Pyruvate in the cytosol. 4-aminobenzoate synthase (EC 4.1.3.38), encoded by k141_33_52 or k141_65_31.
- 4-Aminobenzoate + 6-hydroxymethyl-dihydropterin pyrophosphate → Dihydropteroate + Diphosphate in the cytosol. Dihydropteroate synthase (EC 2.5.1.15), encoded by k141_49_204.
- ATP + Dihydropteroate + L-Glutamate → ADP + 7,8-Dihydrofolate + H+ + Phosphate in the cytosol. Dihydrofolate synthase (EC 6.3.2.12, 6.3.2.17), encoded by k141_59_47.
- 7,8-Dihydrofolate + H+ + NADPH ⇌ NADP+ + 5,6,7,8-Tetrahydrofolate in the cytosol. Dihydrofolate reductase (EC 1.5.1.3), encoded by k141_23_53 or k141_23_54 or k141_44_57 or k141_49_204.
- Glyceraldehyde 3-phosphate + H+ + Pyruvate → CO2 + 1-deoxy-D-xylulose 5-phosphate in the cytosol. 1-deoxy-D-xylulose 5-phosphate synthase (EC 2.2.1.7), encoded by k141_59_159.
- 1-deoxy-D-xylulose 5-phosphate + H+ + NADPH → 2-C-methyl-D-erythritol 4-phosphate + NADP+ in the cytosol. 1-deoxy-D-xylulose reductoisomerase (EC 1.1.1.267), encoded by k141_49_190.
- 2-C-methyl-D-erythritol 4-phosphate + CTP + H+ → 4-(cytidine 5'-diphospho)-2-C-methyl-D-erythritol + Diphosphate in the cytosol. 2-C-methyl-D-erythritol 4-phosphate cytidylyltransferase (EC 2.7.7.60), encoded by k141_38_65.
- 4-(cytidine 5'-diphospho)-2-C-methyl-D-erythritol + ATP → 2-phospho-4-(cytidine 5'-diphospho)-2-C-methyl-D-erythritol + ADP + H+ in the cytosol. 4-(cytidine 5'-diphospho)-2-C-methyl-D-erythritol kinase (EC 2.7.1.148), encoded by k141_38_48.
- 2-phospho-4-(cytidine 5'-diphospho)-2-C-methyl-D-erythritol → 2-C-methyl-D-erythritol 2,4-cyclodiphosphate + CMP in the cytosol. 2-C-methyl-D-erythritol 2,4-cyclodiphosphate synthase (EC 4.6.1.12), encoded by k141_68_234.
- 2-C-methyl-D-erythritol 2,4-cyclodiphosphate + NADH → 1-hydroxy-2-methyl-2-(E)-butenyl 4-diphosphate + H2O + NAD+ in the cytosol. 2C-methyl-D-erythritol 2,4 cyclodiphosphate dehydratase, encoded by k141_59_126.
- 1-hydroxy-2-methyl-2-(E)-butenyl 4-diphosphate + H+ + NADH → Dimethylallyl diphosphate + H2O + NAD+ in the cytosol. 1-hydroxy-2-methyl-2-(E)-butenyl 4-diphosphate reductase (dmpp) (EC 1.17.1.2), encoded by k141_59_42 or k141_5_18.
- Dimethylallyl diphosphate + Isopentenyl diphosphate → Geranyl diphosphate + Diphosphate in the cytosol. Dimethylallyltranstransferase (EC 2.5.1.1), encoded by k141_58_60 or k141_59_117.
- Geranyl diphosphate + Isopentenyl diphosphate → Farnesyl diphosphate + Diphosphate in the cytosol. Geranyltranstransferase (EC 2.5.1.10), encoded by k141_54_46 or k141_58_60 or k141_59_117.
- Farnesyl diphosphate + 5 Isopentenyl diphosphate → All-trans-Octaprenyl diphosphate + 5 Diphosphate in the cytosol. Octaprenyl pyrophosphate synthase (EC 2.5.1.90), encoded by k141_58_60.
- 1,4-Dihydroxy-2-naphthoate + H+ + All-trans-Octaprenyl diphosphate → 2-Demethylmenaquinol 8 + CO2 + Diphosphate in the cytosol. 1,4-dihydroxy-2-naphthoate octaprenyltransferase (EC 2.5.1.74), encoded by k141_58_70 and k141_68_71.
- 2-Demethylmenaquinol 8 + S-Adenosyl-L-methionine → S-Adenosyl-L-homocysteine + H+ + Menaquinol 8 in the cytosol. S-adenosylmethione:2-demthylmenaquinole methyltransferase (menaquinone 8) (EC 2.1.1.163), encoded by k141_58_167.
- 4-Hydroxybenzoate + All-trans-Octaprenyl diphosphate → 3-Octaprenyl-4-hydroxybenzoate + Diphosphate in the cytosol. Hydroxybenzoate octaprenyltransferase (EC 2.5.1.39), encoded by k141_68_71.
- 3-Octaprenyl-4-hydroxybenzoate + H+ → 2-Octaprenylphenol + CO2 in the cytosol. Octaprenyl-hydroxybenzoate decarboxylase (EC 4.1.1.98), encoded by k141_58_70 or k141_8_23.
- 2-Octaprenylphenol + 0.5 O2 → 2-Octaprenyl-6-hydroxyphenol in the cytosol. 2-Octaprenylphenol hydroxylase, no gene assigned.
- Farnesyl diphosphate + 8 Isopentenyl diphosphate + H+ → 8 Diphosphate + Undecaprenyl diphosphate in the cytosol. Undecaprenyl diphosphate synthase (EC 2.5.1.31), encoded by k141_54_46 or (k141_54_46 and k141_58_60).
- 1-hydroxy-2-methyl-2-(E)-butenyl 4-diphosphate + H+ + NADH → H2O + Isopentenyl diphosphate + NAD+ in the cytosol. 1-hydroxy-2-methyl-2-(E)-butenyl 4-diphosphate reductase (ipdp) (EC 1.17.1.2), encoded by k141_59_42 or k141_5_18.
- 1-deoxy-D-xylulose 5-phosphate + NAD+ + O-Phospho-4-hydroxy-L-threonine → CO2 + 2 H2O + H+ + NADH + Pyridoxine 5'-phosphate + Phosphate in the cytosol. Pyridoxine 5'-phosphate synthase, encoded by k141_54_44 or k141_5_5.
- NAD+ + Pyridoxine 5'-phosphate → H+ + NADH + Pyridoxal 5'-phosphate in the cytosol. Pyridoxine 5'-phosphate oxidase (anaerboic, no gene assigned.
- D-Alanine + Pyridoxal 5'-phosphate → Pyridoxamine 5'-phosphate + Pyruvate in the cytosol. D-alanine transaminase, encoded by k141_44_58.
- L-Alanine + Pyridoxal 5'-phosphate → Pyridoxamine 5'-phosphate + Pyruvate in the cytosol. Alanine transaminase, encoded by k141_44_58.
- Glyceraldehyde 3-phosphate + L-Glutamine + D-Ribulose 5-phosphate ⇌ L-Glutamate + 3 H2O + H+ + Phosphate + Pyridoxal 5'-phosphate in the cytosol. Pyridoxal 5-phosphate synthase (EC 4.3.3.6), no gene assigned.
- ATP + L-Glutamate + TRNA (Glu) → AMP + L-Glutamyl-tRNA(Glu) + Diphosphate in the cytosol. Glutamyl-tRNA synthetase (EC 6.1.1.17, 6.1.1.24), encoded by k141_39_57 or k141_82_19.
- L-Glutamyl-tRNA(Glu) + H+ + NADPH → L-Glutamate 1-semialdehyde + NADP+ + TRNA (Glu) in the cytosol. Glutamyl-tRNA reductase (EC 1.2.1.70), no gene assigned.
- L-Glutamate 1-semialdehyde + H2O + NADP+ → L-Glutamate + 2 H+ + NADPH in the cytosol. GSEALD, no gene assigned.
- L-Glutamate + 2-Oxo-3-hydroxy-4-phosphobutanoate ⇌ 2-Oxoglutarate + O-Phospho-4-hydroxy-L-threonine in the cytosol. O-Phospho-4-hydroxy-L-threonine:2-oxoglutarate aminotransferase (EC 2.6.1.52), encoded by k141_68_160.
- 2-Oxoglutarate + H+ + Isochorismate → 2-succinyl-5-enolpyruvyl-6-hydroxy-3-cyclohexene-1-carboxylate + CO2 in the cytosol. 2-succinyl-5-enolpyruvyl-6-hydroxy-3-cyclohexene-1-carboxylate synthase (EC 2.2.1.9), no gene assigned.
- 2-succinyl-5-enolpyruvyl-6-hydroxy-3-cyclohexene-1-carboxylate → 2-Succinyl-6-hydroxy-2,4-cyclohexadiene-1-carboxylate + Pyruvate in the cytosol. 2-succinyl-6-hydroxy-2,4-cyclohexadiene 1-carboxylate synthase (EC 4.2.99.20), encoded by k141_54_55.
- 2-Succinyl-6-hydroxy-2,4-cyclohexadiene-1-carboxylate → H2O + O-Succinylbenzoate in the cytosol. O-succinylbenzoate-CoA synthase (EC 4.2.1.113), no gene assigned.
- ATP + CoA + O-Succinylbenzoate → AMP + Diphosphate + O-Succinylbenzoyl-CoA in the cytosol. O-succinylbenzoate-CoA ligase (EC 6.2.1.26), encoded by k141_68_73.
- O-Succinylbenzoyl-CoA → CoA + 1,4-Dihydroxy-2-naphthoate in the cytosol. Naphthoate synthase (EC 4.1.3.36), no gene assigned.
- H2O + O-Phospho-4-hydroxy-L-threonine → 4-Hydroxy-L-threonine + Phosphate in the cytosol. 4-Hydroxy-L-threonine synthase (EC 4.2.3.1), encoded by k141_45_29.
- ATP + L-Cysteine + 1-deoxy-D-xylulose 5-phosphate + L-Tyrosine → 4-Hydroxy-benzyl alcohol + 4-Methyl-5-(2-phosphoethyl)-thiazole + L-Alanine + AMP + CO2 + H2O + H+ + Diphosphate in the cytosol. Thiazole phosphate synthesis, no gene assigned.
- 2-Methyl-4-amino-5-hydroxymethylpyrimidine diphosphate + 4-Methyl-5-(2-phosphoethyl)-thiazole + H+ → Diphosphate + Thiamin monophosphate in the cytosol. Thiamine-phosphate diphosphorylase (EC 2.5.1.3), no gene assigned.
- ATP + Thiamin monophosphate → ADP + Thiamine diphosphate in the cytosol. Thiamine-phosphate kinase (EC 2.7.4.16), encoded by k141_5_25 or k141_60_9 or k141_9_55.
- H2O + Thiamine diphosphate → H+ + Phosphate + Thiamin monophosphate in the cytosol. Thiamin pyrophosphatase (EC 3.6.1.-, 3.6.1.15), encoded by k141_33_37.
- L-Aspartate + H+ → Beta-Alanine + CO2 in the cytosol. Aspartate 1-decarboxylase (EC 4.1.1.11, 4.1.1.15), encoded by k141_38_73 or k141_49_114.
- Beta-Alanine + ATP + (R)-Pantoate → AMP + H+ + (R)-Pantothenate + Diphosphate in the cytosol. Pantothenate synthase (EC 6.3.2.1), encoded by k141_38_72.
- ATP + (R)-Pantothenate → D-4'-Phosphopantothenate + ADP + H+ in the cytosol. Pantothenate kinase (EC 2.7.1.33), encoded by k141_8_36.
- D-4'-Phosphopantothenate + CTP + L-Cysteine → N-((R)-4-Phosphopantothenoyl)-L-cysteine + CMP + H+ + Diphosphate in the cytosol. Phosphopantothenate-cysteine ligase (EC 6.3.2.5), encoded by k141_66_20.
- N-((R)-4-Phosphopantothenoyl)-L-cysteine + H+ → CO2 + Pantetheine 4'-phosphate in the cytosol. Phosphopantothenoylcysteine decarboxylase (EC 4.1.1.36), encoded by k141_66_20.
- ATP + H+ + Pantetheine 4'-phosphate → Dephospho-CoA + Diphosphate in the cytosol. Pantetheine-phosphate adenylyltransferase (EC 2.7.7.3), encoded by k141_51_133.
- ATP + Dephospho-CoA → ADP + CoA + H+ in the cytosol. Dephospho-CoA kinase (EC 2.7.1.24), encoded by k141_49_205.
- L-Aspartate + Ubiquinone-8 → H+ + Iminoaspartate + Ubiquinol-8 in the cytosol. L-aspartate oxidase, encoded by k141_66_2.
- Dihydroxyacetone phosphate + Iminoaspartate → 2 H2O + Phosphate + Quinolinate in the cytosol. Quinolinate synthase (EC 2.5.1.72), encoded by k141_33_49.
- 2 H+ + 5-Phospho-alpha-D-ribose 1-diphosphate + Quinolinate → CO2 + Nicotinate D-ribonucleotide + Diphosphate in the cytosol. Nicotinate-nucleotide diphosphorylase (carboxylating) (EC 2.4.2.19), encoded by k141_13_9.
- L-Aspartate + Menaquinone 8 → H+ + Iminoaspartate + Menaquinol 8 in the cytosol. L-aspartate oxidase, encoded by k141_66_2.
- L-Aspartate + Fumarate → H+ + Iminoaspartate + Succinate in the cytosol. L-aspartate oxidase (EC 1.5.99), encoded by k141_66_2.
- L-Aspartate + O2 → Hydrogen peroxide + H+ + Iminoaspartate in the cytosol. L-aspartate oxidase (EC 1.4.3.16), encoded by k141_66_2.
- Chorismate → 4-Hydroxybenzoate + Pyruvate in the cytosol. Chorismate pyruvate lyase (EC 4.1.3.40), no gene assigned.
- D-Ribulose 5-phosphate → 3,4-dihydroxy-2-butanone 4-phosphate + Formate in the cytosol. 3,4-Dihydroxy-2-butanone-4-phosphate synthase (EC 4.1.99.12), encoded by k141_68_145.
- 4-(1-D-Ribitylamino)-5-aminouracil + 3,4-dihydroxy-2-butanone 4-phosphate → 6,7-Dimethyl-8-(1-D-ribityl)lumazine + 2 H2O + Phosphate in the cytosol. Riboflavin synthase (EC 2.5.1.78, 2.5.1.9), encoded by k141_38_33 or k141_59_308 or (k141_38_33 and k141_59_308).
- 2 6,7-Dimethyl-8-(1-D-ribityl)lumazine → 4-(1-D-Ribitylamino)-5-aminouracil + Riboflavin C17H20N4O6 in the cytosol. Riboflavin synthase (EC 2.5.1.9), encoded by k141_38_33 or k141_59_308 or (k141_38_33 and k141_59_308).
- ATP + Riboflavin C17H20N4O6 → ADP + FMN C17H19N4O9P + H+ in the cytosol. Riboflavin kinase (EC 2.7.1.26), encoded by k141_38_76 or k141_68_28.
- ATP + FMN C17H19N4O9P + H+ → FAD + Diphosphate in the cytosol. FMN adenylyltransferase (EC 2.7.7.2), encoded by k141_38_76 or k141_68_28.
- FMN C17H19N4O9P + H+ + NADH → Reduced FMN + NAD+ in the cytosol. FMN reductase (EC 1.5.1.-, 1.5.1.36, 1.5.1.39, 1.5.1.41, 1.5.1.42), encoded by k141_58_172.
- FMN C17H19N4O9P + H+ + NADPH → Reduced FMN + NADP+ in the cytosol. FMN reductase (EC 1.5.1.-, 1.5.1.38, 1.5.1.39), encoded by k141_58_172 or k141_68_112.
- D-Erythrose 4-phosphate + H2O + NAD+ ⇌ 4-Phospho-D-erythronate + 2 H+ + NADH in the cytosol. Erythrose 4-phosphate dehydrogenase (EC 1.2.1.72), encoded by k141_34_28.
- 4-Phospho-D-erythronate + NAD+ ⇌ H+ + NADH + 2-Oxo-3-hydroxy-4-phosphobutanoate in the cytosol. Erythronate 4-phosphate (4per) dehydrogenase (EC 1.1.1.290), encoded by k141_23_102 or k141_68_117.
- ATP + GDP → AMP + H+ + Guanosine 3',5'-bis(diphosphate) in the cytosol. GDP diphosphokinase (EC 2.7.6.5), encoded by k141_58_114 or k141_68_196.
- H2O + Guanosine 3',5'-bis(diphosphate) → GDP + Diphosphate in the cytosol. Guanosine-3',5'-bis(diphosphate) 3'-diphosphatase (EC 3.1.7.2), encoded by k141_68_196 or k141_68_63.
- Oxidized glutathione + H+ + NADPH ⇌ 2 Reduced glutathione + NADP+ in the cytosol. Glutathione oxidoreductase (EC 1.8.1.7), encoded by k141_73_3.
- Reduced glutathione + H2O → Cys Gly + L-Glutamate in the periplasm. Glutathione hydralase (periplasmic) (EC 3.4.19.13), no gene assigned.
- GTP + H2O → 2-Amino-4-hydroxy-6-(erythro-1,2,3-trihydroxypropyl)dihydropteridine triphosphate + Formate + H+ in the cytosol. GTP cyclohydrolase I (EC 3.5.4.16), encoded by k141_33_38.
- 2-Amino-4-hydroxy-6-(erythro-1,2,3-trihydroxypropyl)dihydropteridine triphosphate + H2O → Dihydroneopterin monophosphate + H+ + Diphosphate in the cytosol. Dihydroneopterin triphosphate pyrophosphatase (EC 3.6.1.67), encoded by k141_23_134 or k141_59_93 or k141_9_20.
- Dihydroneopterin monophosphate + H2O → Dihydroneopterin + Phosphate in the cytosol. Dihydroneopterin monophosphate dephosphorylase (EC 3.6.1.-), encoded by k141_23_134 or k141_59_93 or k141_82_29 or k141_9_20.
- Dihydroneopterin ⇌ 6-hydroxymethyl dihydropterin + Glycolaldehyde in the cytosol. Dihydroneopterin aldolase reversible (EC 4.1.2.25), encoded by k141_62_1.
- 6-hydroxymethyl dihydropterin + ATP → 6-hydroxymethyl-dihydropterin pyrophosphate + AMP + H+ in the cytosol. 6-hydroxymethyl-dihydropterin pyrophosphokinase (EC 2.7.6.3), encoded by k141_33_110.
- GTP + 3 H2O → 2,5-Diamino-6-(ribosylamino)-4-(3H)-pyrimidinone 5'-phosphate + Formate + 2 H+ + Diphosphate in the cytosol. GTP cyclohydrolase II (25drapp) (EC 3.5.4.25), encoded by k141_68_145.
- 2,5-Diamino-6-(ribosylamino)-4-(3H)-pyrimidinone 5'-phosphate + H2O + H+ → 5-Amino-6-(5'-phosphoribosylamino)uracil + Ammonium in the cytosol. Diaminohydroxyphosphoribosylaminopryrimidine deaminase (25drapp) (EC 3.5.4.26), no gene assigned.
- 5-Amino-6-(5'-phosphoribosylamino)uracil + H+ + NADPH → 5-Amino-6-(5'-phosphoribitylamino)uracil + NADP+ in the cytosol. 5-amino-6-(5-phosphoribosylamino)uracil reductase (EC 1.1.1.193), encoded by k141_74_35.
- 5-Amino-6-(5'-phosphoribitylamino)uracil + H2O → 4-(1-D-Ribitylamino)-5-aminouracil + Phosphate in the cytosol. Pyrimidine phosphatase (EC 3.1.3.-, 3.1.3.104), encoded by k141_38_33 and k141_59_308.
- ATP + GTP → AMP + Guanosine 3'-diphosphate 5'-triphosphate + H+ in the cytosol. GTP diphosphokinase (EC 2.7.6.5), encoded by k141_58_114 or k141_68_196.
- Guanosine 3'-diphosphate 5'-triphosphate + H2O → GTP + Diphosphate in the cytosol. Guanosine 3'-diphosphate 5'-triphosphate 3'-diphosphatase (EC 3.1.7.2), encoded by k141_68_196 or k141_68_63.
- Chorismate ⇌ Isochorismate in the cytosol. Isochorismate synthase (EC 5.4.4.2), no gene assigned.
- ATP + L-Threonine → ADP + H+ + L-Threonine O-3-phosphate in the cytosol. L threonine kinase (EC 2.7.1.177), encoded by k141_68_218.
- 3-Methyl-2-oxobutanoate + H2O + 5,10-Methylenetetrahydrofolate → 2-Dehydropantoate + 5,6,7,8-Tetrahydrofolate in the cytosol. 3-methyl-2-oxobutanoate hydroxymethyltransferase (EC 2.1.2.11), encoded by k141_82_16.
- 2-Dehydropantoate + H+ + NADPH → NADP+ + (R)-Pantoate in the cytosol. 2-dehydropantoate 2-reductase (EC 1.1.1.169), encoded by k141_45_34.
- H2O + NAD+ → AMP + 2 H+ + NMN in the cytosol. NAD diphosphatase (EC 3.6.1.22, 3.6.1.9), encoded by k141_49_160 or k141_52_3.
- ATP + H+ + NMN → NAD+ + Diphosphate in the cytosol. Nicotinamide-nucleotide adenylyltransferase (EC 2.7.7.1, 2.7.7.18), encoded by k141_68_163.
- H2O + NMN → Ammonium + Nicotinate D-ribonucleotide in the cytosol. Nicotinamide-nucleotide amidase (EC 3.5.1.42), encoded by k141_23_104.
- ATP + NAD+ → ADP + H+ + NADP+ in the cytosol. NAD kinase (EC 2.7.1.23), encoded by k141_54_45.
- H2O + NAD+ → ADPribose + H+ + Nicotinamide in the cytosol. NAD nucleosidase (EC 3.2.2.5, 3.2.2.6, 3.5.1.-), no gene assigned.
- ATP + Deamino-NAD+ + Ammonium → AMP + H+ + NAD+ + Diphosphate in the cytosol. NAD synthase (nh3) (EC 6.3.1.5, 6.3.5.1), encoded by k141_18_33 or k141_9_44.
- 5-amino-1-(5-phospho-D-ribosyl)imidazole + H2O + NAD+ → 4-Amino-2-methyl-5-phosphomethylpyrimidine + 2 Formate + 3 H+ + NADH in the cytosol. 4-amino-2-methyl-5-phosphomethylpyrimidine synthetase, no gene assigned.
- 4-Amino-2-methyl-5-phosphomethylpyrimidine + ATP → 2-Methyl-4-amino-5-hydroxymethylpyrimidine diphosphate + ADP in the cytosol. Phosphomethylpyrimidine kinase (EC 2.7.4.7), no gene assigned.